# D-Amino acid metabolism - Bifidobacterium animalis subsp. lactis DSM 10140
KEGG pathway blt00470
Organism: Bifidobacterium animalis subsp. lactis DSM 10140 (Prokaryotes > Bacteria > Actinomycetota > Bifidobacterium)
Genes are placed on KEGG's reference pathway by orthology. The organism may not use every step.
Class: Metabolism > Metabolism of other amino acids

Reactions
  L-Alanine <=> D-Alanine (R00401, EC 5.1.1.1). Catalysed by alanine racemase: Balat_0584.
  D-Alanine => D-Alanyl-D-alanine. ATP + 2 D-Alanine <=> ADP + Orthophosphate + D-Alanyl-D-alanine (R01150, EC 6.3.2.4). Catalysed by D-alanine-D-alanine ligase: Balat_0248.
  D-Glutamate => 5-Oxo-D-proline. D-Glutamate <=> 5-Oxo-D-proline + H2O (R01583, EC 4.2.1.48). Catalysed by D-glutamate cyclase: Balat_0142.
  D-Glutamate => UDP-N-acetylmuramoyl-L-alanyl-D-glutamate. ATP + UDP-N-acetylmuramoyl-L-alanine + D-Glutamate <=> ADP + Orthophosphate + UDP-N-acetylmuramoyl-L-alanyl-D-glutamate (R02783, EC 6.3.2.9). Catalysed by UDP-N-acetylmuramoylalanine--D-glutamate ligase: Balat_1200.
  L-Glutamate <=> D-Glutamate (R00260, EC 5.1.1.3). Catalysed by glutamate racemase: Balat_1263.
  LL-2,6-Diaminoheptanedioate <=> meso-2,6-Diaminoheptanedioate (R02735, EC 5.1.1.7). Catalysed by diaminopimelate epimerase: Balat_1262.
  meso-2,6-Diaminoheptanedioate => L-Lysine. meso-2,6-Diaminoheptanedioate <=> L-Lysine + CO2 (R00451, EC 4.1.1.20). Catalysed by diaminopimelate decarboxylase: Balat_1416.

Compounds on the reference map, across all species
Pyruvate; L-Glutamate; 2-Oxoglutarate; Oxaloacetate; Glycine; L-Alanine; L-Lysine; L-Aspartate; L-Arginine; L-Glutamine; L-Serine; L-Methionine; L-Ornithine; L-Phenylalanine; Acetaldehyde; L-Cysteine; D-Alanine; Putrescine; L-Histidine; L-Proline; Phenylpyruvate; L-Threonine; D-Glutamate; D-Aspartate; 5-Aminopentanoate; 2,5-Dioxopentanoate; D-Ornithine; N-Acetyl-L-glutamate; LL-2,6-Diaminoheptanedioate; meso-2,6-Diaminoheptanedioate; UDP-N-acetylmuramoyl-L-alanyl-D-glutamate; D-Lysine; D-Serine; D-Proline; D-Arginine; D-Cysteine; D-Glutamine; D-Threonine; D-Methionine; D-Alanyl-D-alanine; 5-Amino-2-oxopentanoic acid; Hydroxyproline; 4-Methylthio-2-oxobutanoic acid; Bacitracin; Cadaverine; D-Lombricine; 5-Oxo-D-proline; D-Phenylalanine; N-Phospho-D-lombricine; 6-Amino-2-oxohexanoate; 2-Amino-4-oxopentanoic acid; cis-4-Hydroxy-D-proline; 1-Pyrroline-2-carboxylate; 5-Guanidino-2-oxopentanoate; 5-D-Glutamyl-D-glutamyl-peptide; (2R,4S)-2,4-Diaminopentanoate; O-D-Alanyl-poly(ribitol phosphate); 1-Pyrroline-4-hydroxy-2-carboxylate; D-Alanyl-alanyl-poly(glycerolphosphate); (2R,5S)-2,5-Diaminohexanoate; N-Acetyl-D-phenylalanine; 2-Amino-5-oxohexanoate; Linatine; 2-Oxo-4-hydroxy-5-aminovalerate; Pyrrole-2-carboxylate; D-Histidine; Staphylopine; (2S)-2-Amino-4-{[(1R)-1-carboxy-2-(1H-imidazol-4-yl)ethyl]amino}butanoate; N-Acetyl-D-glutamate

Related pathways
  Glycolysis / Gluconeogenesis; Citrate cycle (TCA cycle); Alanine, aspartate and glutamate metabolism; Glycine, serine and threonine metabolism; Cysteine and methionine metabolism; Lysine biosynthesis; Arginine and proline metabolism; Histidine metabolism; Phenylalanine metabolism; Peptidoglycan biosynthesis; Pyruvate metabolism
